Pathway: Fatty acid degradation - Psychrobacter sp. KFRI-CH2-11
KEGG pathway psyk00071
Organism: Psychrobacter sp. KFRI-CH2-11 (Prokaryotes > Bacteria > other Gammaproteobacteria > Psychrobacter)
Projected from a reference pathway through KEGG orthologs, so not all of it need apply to this organism.
Class: Metabolism > Lipid metabolism

beta-Oxidation (module M00087, complete in this genome):
1. Palmitoyl-CoA => trans-Hexadec-2-enoyl-CoA. Palmitoyl-CoA + FAD <=> trans-Hexadec-2-enoyl-CoA + FADH2 (R01279, EC 1.3.8.7, 1.3.99.-). Catalysed by acyl-CoA dehydrogenase: AADH33_06110; acyl-CoA dehydrogenase: AADH33_01920.
2. trans-Hexadec-2-enoyl-CoA <=> (S)-3-Hydroxyhexadecanoyl-CoA. (S)-3-Hydroxyhexadecanoyl-CoA <=> trans-Hexadec-2-enoyl-CoA + H2O (R04738, EC 4.2.1.17). Catalysed by 3-hydroxyacyl-CoA dehydrogenase / enoyl-CoA hydratase / 3-hydroxybutyryl-CoA epimerase: AADH33_08230; 3-hydroxyacyl-CoA dehydrogenase / enoyl-CoA hydratase / 3-hydroxybutyryl-CoA epimerase / enoyl-CoA isomerase: fadB (AADH33_01400).
3. (S)-3-Hydroxyhexadecanoyl-CoA <=> 3-Oxopalmitoyl-CoA. (S)-3-Hydroxyhexadecanoyl-CoA + NAD+ <=> 3-Oxopalmitoyl-CoA + NADH + H+ (R04737, EC 1.1.1.35). Catalysed by 3-hydroxyacyl-CoA dehydrogenase / enoyl-CoA hydratase / 3-hydroxybutyryl-CoA epimerase: AADH33_08230; 3-hydroxyacyl-CoA dehydrogenase / enoyl-CoA hydratase / 3-hydroxybutyryl-CoA epimerase / enoyl-CoA isomerase: fadB.
4. 3-Oxopalmitoyl-CoA <=> Tetradecanoyl-CoA + Acetyl-CoA. Tetradecanoyl-CoA + Acetyl-CoA <=> CoA + 3-Oxopalmitoyl-CoA (R03991, EC 2.3.1.16). Catalysed by acetyl-CoA acyltransferase: fadA (AADH33_01405).
5. Tetradecanoyl-CoA => trans-Tetradec-2-enoyl-CoA. Tetradecanoyl-CoA + FAD <=> trans-Tetradec-2-enoyl-CoA + FADH2 (R03990, EC 1.3.8.7, 1.3.99.-). Catalysed by acyl-CoA dehydrogenase: AADH33_06110; acyl-CoA dehydrogenase: AADH33_01920.
6. trans-Tetradec-2-enoyl-CoA <=> (S)-3-Hydroxytetradecanoyl-CoA. (S)-3-Hydroxytetradecanoyl-CoA <=> trans-Tetradec-2-enoyl-CoA + H2O (R04740, EC 4.2.1.17). Catalysed by 3-hydroxyacyl-CoA dehydrogenase / enoyl-CoA hydratase / 3-hydroxybutyryl-CoA epimerase: AADH33_08230; 3-hydroxyacyl-CoA dehydrogenase / enoyl-CoA hydratase / 3-hydroxybutyryl-CoA epimerase / enoyl-CoA isomerase: fadB.
7. (S)-3-Hydroxytetradecanoyl-CoA <=> 3-Oxotetradecanoyl-CoA. (S)-3-Hydroxytetradecanoyl-CoA + NAD+ <=> 3-Oxotetradecanoyl-CoA + NADH (R04739, EC 1.1.1.35). Catalysed by 3-hydroxyacyl-CoA dehydrogenase / enoyl-CoA hydratase / 3-hydroxybutyryl-CoA epimerase: AADH33_08230; 3-hydroxyacyl-CoA dehydrogenase / enoyl-CoA hydratase / 3-hydroxybutyryl-CoA epimerase / enoyl-CoA isomerase: fadB.
8. 3-Oxotetradecanoyl-CoA <=> Lauroyl-CoA + Acetyl-CoA. Lauroyl-CoA + Acetyl-CoA <=> CoA + 3-Oxotetradecanoyl-CoA (R03858, EC 2.3.1.16). Catalysed by acetyl-CoA acyltransferase: fadA.
9. Lauroyl-CoA => 2-trans-Dodecenoyl-CoA. Lauroyl-CoA + FAD <=> 2-trans-Dodecenoyl-CoA + FADH2 (R03857, EC 1.3.8.7, 1.3.99.-). Catalysed by acyl-CoA dehydrogenase: AADH33_06110; acyl-CoA dehydrogenase: AADH33_01920.
10. 2-trans-Dodecenoyl-CoA <=> (S)-3-Hydroxydodecanoyl-CoA. (S)-3-Hydroxydodecanoyl-CoA <=> 2-trans-Dodecenoyl-CoA + H2O (R04170, EC 4.2.1.17). Catalysed by 3-hydroxyacyl-CoA dehydrogenase / enoyl-CoA hydratase / 3-hydroxybutyryl-CoA epimerase: AADH33_08230; 3-hydroxyacyl-CoA dehydrogenase / enoyl-CoA hydratase / 3-hydroxybutyryl-CoA epimerase / enoyl-CoA isomerase: fadB.
11. (S)-3-Hydroxydodecanoyl-CoA <=> 3-Oxododecanoyl-CoA. (S)-3-Hydroxydodecanoyl-CoA + NAD+ <=> 3-Oxododecanoyl-CoA + NADH + H+ (R04741, EC 1.1.1.35). Catalysed by 3-hydroxyacyl-CoA dehydrogenase / enoyl-CoA hydratase / 3-hydroxybutyryl-CoA epimerase: AADH33_08230; 3-hydroxyacyl-CoA dehydrogenase / enoyl-CoA hydratase / 3-hydroxybutyryl-CoA epimerase / enoyl-CoA isomerase: fadB.
12. 3-Oxododecanoyl-CoA <=> Decanoyl-CoA + Acetyl-CoA. Decanoyl-CoA + Acetyl-CoA <=> CoA + 3-Oxododecanoyl-CoA (R04742, EC 2.3.1.16). Catalysed by acetyl-CoA acyltransferase: fadA.
13. Decanoyl-CoA => trans-Dec-2-enoyl-CoA. Decanoyl-CoA + FAD <=> trans-Dec-2-enoyl-CoA + FADH2 (R04754, EC 1.3.8.7, 1.3.99.-). Catalysed by acyl-CoA dehydrogenase: AADH33_06110; acyl-CoA dehydrogenase: AADH33_01920.
14. trans-Dec-2-enoyl-CoA <=> (S)-Hydroxydecanoyl-CoA. (S)-Hydroxydecanoyl-CoA <=> trans-Dec-2-enoyl-CoA + H2O (R04744, EC 4.2.1.17). Catalysed by 3-hydroxyacyl-CoA dehydrogenase / enoyl-CoA hydratase / 3-hydroxybutyryl-CoA epimerase: AADH33_08230; 3-hydroxyacyl-CoA dehydrogenase / enoyl-CoA hydratase / 3-hydroxybutyryl-CoA epimerase / enoyl-CoA isomerase: fadB.
15. (S)-Hydroxydecanoyl-CoA <=> 3-Oxodecanoyl-CoA. Reaction R04743. No gene is listed for this step.
16. 3-Oxodecanoyl-CoA <=> Octanoyl-CoA + Acetyl-CoA. Octanoyl-CoA + Acetyl-CoA <=> CoA + 3-Oxodecanoyl-CoA (R03778, EC 2.3.1.16). Catalysed by acetyl-CoA acyltransferase: fadA.
17. Octanoyl-CoA => trans-Oct-2-enoyl-CoA. Octanoyl-CoA + FAD <=> trans-Oct-2-enoyl-CoA + FADH2 (R03777, EC 1.3.8.7, 1.3.99.-). Catalysed by acyl-CoA dehydrogenase: AADH33_06110; acyl-CoA dehydrogenase: AADH33_01920.
18. trans-Oct-2-enoyl-CoA <=> (S)-3-Hydroxyoctanoyl-CoA. (S)-3-Hydroxyoctanoyl-CoA <=> trans-Oct-2-enoyl-CoA + H2O (R04746, EC 4.2.1.17). Catalysed by 3-hydroxyacyl-CoA dehydrogenase / enoyl-CoA hydratase / 3-hydroxybutyryl-CoA epimerase: AADH33_08230; 3-hydroxyacyl-CoA dehydrogenase / enoyl-CoA hydratase / 3-hydroxybutyryl-CoA epimerase / enoyl-CoA isomerase: fadB.
19. (S)-3-Hydroxyoctanoyl-CoA <=> 3-Oxooctanoyl-CoA. (S)-3-Hydroxyoctanoyl-CoA + NAD+ <=> 3-Oxooctanoyl-CoA + NADH + H+ (R04745, EC 1.1.1.35). Catalysed by 3-hydroxyacyl-CoA dehydrogenase / enoyl-CoA hydratase / 3-hydroxybutyryl-CoA epimerase: AADH33_08230; 3-hydroxyacyl-CoA dehydrogenase / enoyl-CoA hydratase / 3-hydroxybutyryl-CoA epimerase / enoyl-CoA isomerase: fadB.
20. 3-Oxooctanoyl-CoA <=> Hexanoyl-CoA + Acetyl-CoA. Hexanoyl-CoA + Acetyl-CoA <=> CoA + 3-Oxooctanoyl-CoA (R04747, EC 2.3.1.16). Catalysed by acetyl-CoA acyltransferase: fadA.
21. Hexanoyl-CoA => trans-Hex-2-enoyl-CoA. Hexanoyl-CoA + FAD <=> trans-Hex-2-enoyl-CoA + FADH2 (R04751, EC 1.3.8.7, 1.3.99.-). Catalysed by acyl-CoA dehydrogenase: AADH33_06110; acyl-CoA dehydrogenase: AADH33_01920.
22. trans-Hex-2-enoyl-CoA <=> (S)-Hydroxyhexanoyl-CoA. (S)-Hydroxyhexanoyl-CoA <=> trans-Hex-2-enoyl-CoA + H2O (R04749, EC 4.2.1.17). Catalysed by 3-hydroxyacyl-CoA dehydrogenase / enoyl-CoA hydratase / 3-hydroxybutyryl-CoA epimerase: AADH33_08230; 3-hydroxyacyl-CoA dehydrogenase / enoyl-CoA hydratase / 3-hydroxybutyryl-CoA epimerase / enoyl-CoA isomerase: fadB.
23. (S)-Hydroxyhexanoyl-CoA <=> 3-Oxohexanoyl-CoA. (S)-Hydroxyhexanoyl-CoA + NAD+ <=> 3-Oxohexanoyl-CoA + NADH + H+ (R04748, EC 1.1.1.35). Catalysed by 3-hydroxyacyl-CoA dehydrogenase / enoyl-CoA hydratase / 3-hydroxybutyryl-CoA epimerase: AADH33_08230; 3-hydroxyacyl-CoA dehydrogenase / enoyl-CoA hydratase / 3-hydroxybutyryl-CoA epimerase / enoyl-CoA isomerase: fadB.
24. 3-Oxohexanoyl-CoA <=> Butanoyl-CoA + Acetyl-CoA. Acetyl-CoA + Butanoyl-CoA <=> CoA + 3-Oxohexanoyl-CoA (R01177, EC 2.3.1.16, 2.3.1.9). Catalysed by acetyl-CoA C-acetyltransferase: AADH33_05520, AADH33_11415; acetyl-CoA acyltransferase: fadA.
25. Butanoyl-CoA => Crotonoyl-CoA. Butanoyl-CoA + FAD <=> FADH2 + Crotonoyl-CoA (R01175, EC 1.3.8.7, 1.3.99.-). Catalysed by acyl-CoA dehydrogenase: AADH33_06110; acyl-CoA dehydrogenase: AADH33_01920.
26. Crotonoyl-CoA <=> (S)-3-Hydroxybutanoyl-CoA. (S)-3-Hydroxybutanoyl-CoA <=> Crotonoyl-CoA + H2O (R03026, EC 4.2.1.17). Catalysed by 3-hydroxyacyl-CoA dehydrogenase / enoyl-CoA hydratase / 3-hydroxybutyryl-CoA epimerase: AADH33_08230; 3-hydroxyacyl-CoA dehydrogenase / enoyl-CoA hydratase / 3-hydroxybutyryl-CoA epimerase / enoyl-CoA isomerase: fadB.
27. (S)-3-Hydroxybutanoyl-CoA <=> Acetoacetyl-CoA. (S)-3-Hydroxybutanoyl-CoA + NAD+ <=> Acetoacetyl-CoA + NADH + H+ (R01975, EC 1.1.1.35). Catalysed by 3-hydroxyacyl-CoA dehydrogenase / enoyl-CoA hydratase / 3-hydroxybutyryl-CoA epimerase: AADH33_08230; 3-hydroxyacyl-CoA dehydrogenase / enoyl-CoA hydratase / 3-hydroxybutyryl-CoA epimerase / enoyl-CoA isomerase: fadB.
28. Acetoacetyl-CoA <=> Acetyl-CoA. 2 Acetyl-CoA <=> CoA + Acetoacetyl-CoA (R00238, EC 2.3.1.16, 2.3.1.9). Catalysed by acetyl-CoA C-acetyltransferase: AADH33_05520, AADH33_11415; acetyl-CoA acyltransferase: fadA.

Further reactions:
* Hexadecanoic acid <=> Palmitoyl-CoA. ATP + Hexadecanoic acid + CoA <=> AMP + Palmitoyl-CoA + Diphosphate (R01280, EC 6.2.1.3). Catalysed by long-chain-fatty-acid---CoA ligase: AADH33_01750, AADH33_01755, AADH33_06130, AADH33_06140.
* (S)-3-Hydroxybutanoyl-CoA <=> (R)-3-Hydroxybutanoyl-CoA (R03276, EC 5.1.2.3). Catalysed by 3-hydroxyacyl-CoA dehydrogenase / enoyl-CoA hydratase / 3-hydroxybutyryl-CoA epimerase: AADH33_08230; 3-hydroxyacyl-CoA dehydrogenase / enoyl-CoA hydratase / 3-hydroxybutyryl-CoA epimerase / enoyl-CoA isomerase: fadB.
* Glutaryl-CoA => Crotonoyl-CoA. Glutaryl-CoA + FAD <=> FADH2 + Crotonoyl-CoA + CO2 (R02487, EC 1.3.8.6). Catalysed by glutaryl-CoA dehydrogenase: AADH33_08590.
* cis,cis-3,6-Dodecadienoyl-CoA <=> trans,cis-Lauro-2,6-dienoyl-CoA (R04756, EC 5.3.3.8). Catalysed by 3-hydroxyacyl-CoA dehydrogenase / enoyl-CoA hydratase / 3-hydroxybutyryl-CoA epimerase / enoyl-CoA isomerase: fadB.
* Primary alcohol <=> Aldehyde. Primary alcohol + NAD+ <=> Aldehyde + NADH + H+ (R00623, EC 1.1.1.1). Catalysed by S-(hydroxymethyl)glutathione dehydrogenase / alcohol dehydrogenase: AADH33_02855; alcohol dehydrogenase, propanol-preferring: adhP (AADH33_03305).
* Aldehyde <=> Fatty acid. Aldehyde + NAD+ + H2O <=> Fatty acid + NADH + H+ (R00631, EC 1.2.1.3). Catalysed by aldehyde dehydrogenase (NAD+): AADH33_07760.

Modules complete in this genome:
* beta-Oxidation, acyl-CoA synthesis (M00086)
* beta-Oxidation (M00087)
